iCre1355_mixo (FarukEfe/McMasterU-iGEM-2025-Modelling): Transport, eyespot
Organism: Chlamydomonas reinhardtii
12 reactions.

- Acetyl-CoA [chloroplast] <=> Acetyl-CoA [eyespot]. acetyl-CoA transport (eyespot), no gene assigned.
- Acetate [chloroplast] <=> Acetate [eyespot]. acetate transport, eyespot, no gene assigned.
- CoA [chloroplast] <=> CoA [eyespot]. CoA transport (eyespot), no gene assigned.
- H2O [chloroplast] <=> H2O [eyespot]. water transport, eyespot, no gene assigned.
- Hexadecanoate (n-C16:0) [chloroplast] <=> Hexadecanoate (n-C16:0) [eyespot]. Hexadecanoate (n-C16:0) transport, eyespot, no gene assigned.
- H+ [chloroplast] <=> H+ [eyespot]. hydrogen transport, eyespot, no gene assigned.
- NADH [chloroplast] <=> NADH [eyespot]. nadh transport, eyespot, no gene assigned.
- NADPH [chloroplast] <=> NADPH [eyespot]. nadph transport, eyespot, no gene assigned.
- NADP+ [chloroplast] <=> NADP+ [eyespot]. nadp transport, eyespot, no gene assigned.
- NAD+ [chloroplast] <=> NAD+ [eyespot]. nad transport, eyespot, no gene assigned.
- Palmitoyl-CoA (n-C16:0CoA) [chloroplast] <=> Palmitoyl-CoA (n-C16:0CoA) [eyespot]. palmitoyl-CoA transport (eyespot), no gene assigned.
- all-trans-Retinal [chloroplast] <=> all-trans-Retinal [eyespot]. retinal transport (eyespot), no gene assigned.